Galactose metabolism in Pasteurella multocida
Subsystem of KBase model GCF_000754275.1, a genome-scale metabolic model of Pasteurella multocida. It holds 4 reactions and 5 genes.
The model file names no subsystems; reactions are grouped by the subsystem or pathway that their identifiers have in BiGG, VMH, KEGG or MetaCyc, so a group may be only a fragment of its pathway.

reaction | equation | compartment | EC | gene rule | PMID
ATP:D-tagatose-6-phosphate 1-phosphotransferase | ATP + D-Tagatose 6-phosphate ⇌ ADP + H+ + D-Tagatose 1,6-biphosphate | cytosol | 2.7.1.11, 2.7.1.144, 2.7.1.56 | DR93_RS00685 or DR93_RS09855 | -
UDPglucose 4-epimerase | UDP-glucose ⇌ UDP-galactose | cytosol | 5.1.3.2 | DR93_RS08725 | -
UTP:alpha-D-galactose-1-phosphate uridylyltransferase | UTP + D-Galactose 1-phosphate ⇌ PPi + UDP-galactose | cytosol | 2.7.7.10 | DR93_RS04575 | -
ATP:D-galactose 1-phosphotransferase | ATP + Galactose ⇌ ADP + H+ + D-Galactose 1-phosphate | cytosol | 2.7.1.6 | DR93_RS04580 | -